# De Novo Triacylglycerol Biosynthesis TG(i-24:0/i-16:0/20:0) (SMP0043098, PW044002)

Organism: Homo sapiens
Category: Metabolic

## Description
A triglyceride (TG, triacylglycerol, TAG, or triacylglyceride) is an ester derived from glycerol and three fatty acids. Triglycerides are the main constituents of body fat in humans and other animals, as well as vegetable fat. They are also present in the blood to enable the bidirectional transference of adipose fat and blood glucose from the liver, and are a major component of human skin oils. (Wikipedia) De novo biosynthesis of triglycerides is also known as the phosphatidic acid pathway, and it is mainly associated with the liver and adipose tissue. All membrane-localized enzymes are coloured dark green in the image. First, dihydroxyacetone phosphate (or glycerone phosphate) from glycolysis is used by the cytosolic enzyme glycerol-3-phosphate dehydrogenase [NAD(+)] to synthesize sn-glycerol 3-phosphate. Second, the mitochondrial outer membrane enzyme glycerol-3-phosphate acyltransferase esterifies an acyl-group to the sn-1 position of sn-glycerol 3-phosphate to form 1-acyl-sn-glycerol 3-phosphate (lysophosphatidic acid or LPA). The next three steps are localized to the endoplasmic reticulum membrane. The enzyme 1-acyl-sn-glycerol-3-phosphate acyltransferase converts LPA into phosphatidic acid (1,2-diacyl-sn-glycerol 3-phosphate) by esterifying an acyl-group to the sn-2 position of the glycerol backbone. Next, magnesium-dependent phosphatidate phosphatase catalyzes the conversion of phosphatidic acid into diacylglycerol. Last, the enzyme diacylglycerol O-acyltransferase synthesizes triacylglycerol from diacylglycerol and a fatty acyl-CoA.

## Proteins
Glycerol-3-phosphate acyltransferase 1, mitochondrial (GPAM, Q9HCL2); Glycerol-3-phosphate dehydrogenase [NAD(+)], cytoplasmic (GPD1, P21695); 1-acyl-sn-glycerol-3-phosphate acyltransferase alpha (AGPAT1, Q99943); Diacylglycerol O-acyltransferase 1 (DGAT1, O75907); Phosphatidate phosphatase LPIN1 (LPIN1, Q14693)

## Metabolites
Coenzyme A; DG(i-24:0/i-16:0/0:0); Dihydroxyacetone phosphate; Eicosanoyl-CoA; Glycerol 3-phosphate; Hydrogen Ion; Isohexadecanoyl-CoA; Isotetracosanoyl-CoA; LPA(i-24:0/0:0); NAD; NADH; PA(i-24:0/i-16:0); Phosphate; TG(i-24:0/i-16:0/20:0); Water

## Reactions
1. NADH + Dihydroxyacetone phosphate + Hydrogen Ion => NAD + Glycerol 3-phosphate; enzyme: Glycerol-3-phosphate dehydrogenase [NAD(+)], cytoplasmic (GPD1)
2. Isotetracosanoyl-CoA + Glycerol 3-phosphate => Coenzyme A + LPA(i-24:0/0:0); enzyme: Glycerol-3-phosphate acyltransferase 1, mitochondrial (GPAM)
3. Isohexadecanoyl-CoA + LPA(i-24:0/0:0) => Coenzyme A + PA(i-24:0/i-16:0); enzyme: 1-acyl-sn-glycerol-3-phosphate acyltransferase alpha (AGPAT1)
4. Water + PA(i-24:0/i-16:0) => DG(i-24:0/i-16:0/0:0) + Phosphate; enzyme: Phosphatidate phosphatase LPIN1 (LPIN1)
5. Eicosanoyl-CoA + DG(i-24:0/i-16:0/0:0) => Coenzyme A + TG(i-24:0/i-16:0/20:0); enzyme: Diacylglycerol O-acyltransferase 1 (DGAT1)

## Linked pathways
Glycolysis via Dihydroxyacetone phosphate

## References
PMID 18238778, PMID 21873652, PMID 16214399, PMID 8944226, PMID 24549054, PMID 7772607, PMID 14702039, PMID 17974005